One subsystem of AGORA2 Streptococcus pneumoniae OXC141, a genome-scale metabolic model of Streptococcus pneumoniae OXC141, version 2.01: 3 reactions and 2 genes.

reaction | equation | compartment | EC | gene rule | PMID
6, 7-Dihydropteridine Reductase | 6,7-dihydrobiopterin + H+ + NADH -> NAD+ + 5,6,7,8-tetrahydrobiopterin | cytosol | 1.5.1.34 | SPNOXC_RS03050 | -
GTP Cyclohydrolase I | GTP + H2O -> 7,8-dihydroneopterin 3-triphosphate(4-) + Formate + H+ | cytosol | 3.5.4.16 | 869215.3.361_1.peg | -
NADPH:6, 7-Dihydropteridine Oxidoreductase Ec:1.5.1.34 | 6,7-dihydrobiopterin + H+ + NADPH -> NADP+ + 5,6,7,8-tetrahydrobiopterin | cytosol | - | SPNOXC_RS03050 | -

Genes: SPNOXC_RS03050, 869215.3.361_1.peg

Subsystem: Tetrahydrobiopterin metabolism